SRR9220674.asm1 (Gibbons-Lab/2021_microbiome_course_data): Glycine, serine and threonine metabolism
Organism: an organism or community that the file does not name
5 reactions and 3 genes.
The model file names no subsystems; reactions are grouped by the subsystem or pathway that their identifiers have in BiGG, VMH, KEGG or MetaCyc, so a group may be only a fragment of its pathway.

- Choline + NADP+ => Betaine aldehyde + H+ + NADPH in the cytosol. CHOLD3, encoded by k141_3_45 or k141_63_122.
- Betaine aldehyde + FAD + H2O => FADH2 + Glycine betaine + H+ in the cytosol. BEF, no gene assigned.
- Betaine aldehyde + H2O + NAD+ => Glycine betaine + 2 H+ + NADH in the cytosol. Betaine-aldehyde dehydrogenase (EC 1.2.1.8), no gene assigned.
- 2-Oxobutanoate + CoA + NAD+ => CO2 + NADH + Propanoyl-CoA in the cytosol. 2-Oxobutanoate dehydrogenase, cytosolic, encoded by k141_53_1.
- L-Serine <=> D-Serine in the cytosol. Serine racemase (EC 5.1.1.10, 5.1.1.18), no gene assigned.